One subsystem of AGORA2 Pseudomonas aeruginosa PADK2 CF510, a genome-scale metabolic model of Pseudomonas aeruginosa PADK2 CF510, version 2.01: 19 reactions and 20 genes.
Reactions are grouped by the subsystem they have in other AGORA2 strains.

1. ATP:2-deoxy-5-hydroxymethylcytidine-5-diphosphate phosphotransferase
   2-Deoxy-5-hydroxymethylcytidine-5-diphosphate + ATP ⇌ 2-Deoxy-5-hydroxymethylcytidine-5-triphosphate + ADP  (cytoplasm)
   Genes: WP_003092811.1

2. Cytosine Deaminase, EC 3.5.4.1
   cytosine + H2O + H+ → Ammonium + uracil  (cytoplasm)
   Genes: CF510_RS55240 or WP_003084657.1

3. Dihydropyrimidinase (5, 6-Dihydrouracil), EC 3.5.2.2
   5,6-dihydrouracil + H2O → N-carbamoyl-beta-alaninate + H+  (cytoplasm)
   Genes: CF510_RS55260 or CF510_RS59560 or CF510_RS61940

4. B-Ureidopropionase, EC 3.5.1.6
   N-carbamoyl-beta-alaninate + H2O + 2 H+ → beta-alanine + CO2 + Ammonium  (cytoplasm)
   Genes: CF510_RS55270

5. Dihydropyrimidinase (Dihydrothymine), EC 3.5.2.2
   5,6-dihydrothymine + H2O → 3-Ureidoisobutyrate + H+  (cytoplasm)
   Genes: CF510_RS55260 or CF510_RS61940 or CF510_RS59560

6. Beta-Ureidopropionase (D-3-Amino-Isobutanoate Forming)
   3-Ureidoisobutyrate + H2O + 2 H+ → D-3-Amino-isobutanoate + CO2 + Ammonium  (cytoplasm)
   Genes: CF510_RS55270

7. Dihydrothymin Dehydrogenase (NADP), EC 1.3.1.2
   5,6-dihydrothymine + NADP+ ⇌ H+ + NADPH + Thymine  (cytoplasm)
   Genes: CF510_RS55250

8. Thymidine Phosphorylase, EC 2.4.2.2, 2.4.2.4
   phosphate + Thymidine ⇌ 2-Deoxy-D-ribose 1-phosphate + Thymine  (cytoplasm)
   Genes: CF510_RS36645

9. dihydrouracil dehydrogenase (NADP) irreversible
   5,6-dihydrouracil + NADP+ → H+ + NADPH + uracil  (cytoplasm)
   Genes: CF510_RS55250

10. DUTP Diphosphatase, EC 3.6.1.-, 3.6.1.23, 3.6.1.9
   dUTP + H2O → dUMP + H+ + Diphosphate  (cytoplasm)
   Genes: CF510_RS46150 or WP_003098293.1 or CF510_RS48360 or WP_003088326.1

11. 5-Nucleotidase (dUMP), EC 3.1.3.5, 3.1.3.89
   dUMP + H2O → Deoxyuridine + phosphate  (cytoplasm)
   Genes: WP_003118497.1 or CF510_RS49700

12. 5-Methylcytosine aminohydrolase, EC 3.5.4.1
   5-Methylcytosine + H2O + H+ → Ammonium + Thymine  (cytoplasm)
   Genes: WP_003084657.1 or CF510_RS55240

13. 5-Nucleotidase (dCMP), EC 3.1.3.5, 3.1.3.89
   dCMP + H2O → Deoxycytidine + phosphate  (cytoplasm)
   Genes: WP_003118497.1

14. Deoxycytidine Deaminase, EC 3.5.4.5
   Deoxycytidine + H2O + H+ → Deoxyuridine + Ammonium  (cytoplasm)
   Genes: CF510_RS52445 or CF510_RS61280 or CF510_RS61345

15. 5-Nucleotidase (CMP), EC 3.1.3.5, 3.1.3.91
   CMP + H2O → Cytidine + phosphate  (cytoplasm)
   Genes: WP_003118497.1

16. Cytidine Deaminase, EC 3.5.4.5
   Cytidine + H2O + H+ → Ammonium + Uridine  (cytoplasm)
   Genes: CF510_RS61345 or CF510_RS61280 or CF510_RS52445

17. 5-Nucleotidase (dTMP), EC 3.1.3.35, 3.1.3.5, 3.1.3.89
   dTMP + H2O → phosphate + Thymidine  (cytoplasm)
   Genes: WP_003118497.1

18. P1,P4-Bis(5-nucleosyl)-tetraphosphate nucleotidohydrolase, EC 3.6.1.17
   H2O + P1,P4-Bis(5-uridyl) tetraphosphate; UppppU ⇌ 2 H+ + UMP + UTP  (cytoplasm)
   Genes: CF510_RS33295 or CF510_RS51255

19. 5-Nucleotidase (UMP), EC 3.1.3.5
   H2O + UMP → phosphate + Uridine  (cytoplasm)
   Genes: WP_003118497.1

Genes: WP_003092811.1, CF510_RS55270, CF510_RS55240, WP_003084657.1, CF510_RS61345, CF510_RS61280, CF510_RS52445, CF510_RS55260, CF510_RS59560, CF510_RS61940, CF510_RS55250, CF510_RS46150, WP_003098293.1, CF510_RS48360, WP_003088326.1, WP_003118497.1, CF510_RS49700, CF510_RS36645, CF510_RS33295, CF510_RS51255

Subsystem: Pyrimidine catabolism